ModelinRefCondition_ncam (SystemsBioinformatics/cbmpy): Oxidative Phosphorylation
Organism: an organism or community that the file does not name
16 reactions.
The model file names no subsystems; reactions are grouped by the subsystem or pathway that their identifiers have in BiGG, VMH, KEGG or MetaCyc, so a group may be only a fragment of its pathway.

1. ATP synthase (four protons for one ATP) (periplasm), EC 3.6.3.14
   3 ADP [cytosol] + 3 Phosphate [cytosol] + 14 H+ [periplasm] => 3 ATP [cytosol] + 11 H+ [cytosol] + 3 H2O [cytosol]

2. NAD(P)H dehydrogenase (plastoquinone-8 & 3 protons) (tilacoide)
   4 H+ [cytosol] + NADPH [cytosol] + Plastoquinone [thylakoid lumen] => NADP+ [cytosol] + 3 H+ [thylakoid lumen] + Plastoquinol [thylakoid lumen]

3. NAD transhydrogenase, EC 1.6.1.1, 1.6.1.2, 1.6.1.3
   NAD+ + NADPH => NADH + NADP+  (cytosol)

4. thioredoxin reductase (NADPH), EC 1.6.4.5, 1.8.1.9
   H+ + NADPH + Oxidized thioredoxin => NADP+ + Reduced thioredoxin  (cytosol)

5. NAD(P)H dehydrogenase (plastoquinone-8 & 3 protons) (tilacoide)
   4 H+ [cytosol] + NADH [cytosol] + Plastoquinone [thylakoid lumen] => NAD+ [cytosol] + 3 H+ [thylakoid lumen] + Plastoquinol [thylakoid lumen]

6. Succinate dehyrdogenase
   Ubiquinone-8 [cytosol] + FADH2 [extracellular space] <=> Ubiquinol-8 [cytosol] + FAD [cytosol]

7. ATP synthetase(u)
   3 ADP [cytosol] + 3 Phosphate [cytosol] + 14 H+ [thylakoid lumen] => 3 ATP [cytosol] + 11 H+ [cytosol] + 3 H2O [cytosol]

8. NADH dehydrogenase 2 (plastoquinone-8) (tilacoide)
   H+ [cytosol] + NADH [cytosol] + Plastoquinone [thylakoid lumen] => NAD+ [cytosol] + Plastoquinol [thylakoid lumen]

9. NADH dehydrogenase (ubiquinone-8 )
   H+ + NADH + Ubiquinone-8 => NAD+ + Ubiquinol-8  (cytosol)

10. NAD(P)H dehydrogenase (plastoquinone-8 & 3 protons) (periplasm)
   4 H+ [cytosol] + NADPH [cytosol] + Plastoquinone [periplasm] => NADP+ [cytosol] + 3 H+ [periplasm] + Plastoquinol [periplasm]

11. cytochrome b6/f complex periplasm
   2 H+ [cytosol] + Plastoquinol [periplasm] + 2 Ferricytochrome c6 [periplasm] => 4 H+ [periplasm] + Plastoquinone [periplasm] + 2 Ferrocytochrome c6 [periplasm]

12. cytochrome c oxidase, synechocystis (2 protons)
   4 H+ [cytosol] + 2 Ferrocytochrome c6 [periplasm] + 0.5 O2 [periplasm] => 2 H+ [periplasm] + 2 Ferricytochrome c6 [periplasm] + H2O [periplasm]

13. NAD(P)H dehydrogenase (plastoquinone-8 & 3 protons) (periplasm)
   4 H+ [cytosol] + NADH [cytosol] + Plastoquinone [periplasm] => NAD+ [cytosol] + 3 H+ [periplasm] + Plastoquinol [periplasm]

14. cytochrome oxidase bd (plastocianine-8_ 2 protons) (periplasm)
   Plastoquinol + 0.5 O2 => Plastoquinone + H2O  (periplasm)

15. cytochrome b6/f complex periplasm
   2 H+ [cytosol] + 2 Plastocyanin(Cu2+) [periplasm] + Plastoquinol [periplasm] => 4 H+ [periplasm] + 2 Plastocyanin(Cu+) [periplasm] + Plastoquinone [periplasm]

16. cytochrome c oxidase, synechocystis (2 protons periplasm)
   4 H+ [cytosol] + 2 Plastocyanin(Cu+) [periplasm] + 0.5 O2 [periplasm] => 2 H+ [periplasm] + 2 Plastocyanin(Cu2+) [periplasm] + H2O [periplasm]